Biotin metabolism - Nocardiopsis sp. M1B1
KEGG pathway nocm00780
Organism: Nocardiopsis sp. M1B1
Derived from the reference map by orthology, which does not show that the pathway is active here.
Only part of this genome's gene assignments is listed here.
Class: Metabolism > Metabolism of cofactors and vitamins

[Reactions]
* Malonyl-[acp] methyl ester => 3-Ketoglutaryl-[acp] methyl ester. Malonyl-[acp] methyl ester + Malonyl-[acyl-carrier protein] <=> 3-Ketoglutaryl-[acp] methyl ester + CO2 + Acyl-carrier protein (R10115, EC 2.3.1.179). Catalysed by 3-oxoacyl-[acyl-carrier-protein] synthase II: fabF (ACSTA4_19830).
* Glutaryl-[acp] methyl ester => 3-Ketopimeloyl-[acp] methyl ester. Glutaryl-[acp] methyl ester + Malonyl-[acyl-carrier protein] <=> 3-Ketopimeloyl-[acp] methyl ester + CO2 + Acyl-carrier protein (R10119, EC 2.3.1.179). Catalysed by 3-oxoacyl-[acyl-carrier-protein] synthase II: fabF.
